AGORA2 Yersinia pseudotuberculosis B 7195: Vitamin B6 metabolism
Organism: Yersinia pseudotuberculosis B 7195
14 reactions and 18 genes.

- D-Erythrose 4-phosphate + H2O + NAD+ ⇌ 4-Phospho-D-erythronate + 2 H+ + NADH in the cytosol. Erythrose 4-phosphate dehydrogenase (EC 1.2.1.72), encoded by QZ51_RS16530 or (QZ51_RS07605 or epd [WP_002209964.1]). MetaNetX MNXR1822.
- 4-Phospho-D-erythronate + NAD+ ⇌ H+ + NADH + 2-Oxo-3-hydroxy-4-phosphobutanoate in the cytosol. Erythronate 4-phosphate (4per) dehydrogenase (EC 1.1.1.290), encoded by 1324587.3.2396_4.peg or 1324587.3.3831_3.peg. MetaNetX MNXR4160.
- L-glutamate + 2-Oxo-3-hydroxy-4-phosphobutanoate ⇌ 2-Oxoglutarate + O-Phospho-4-hydroxy-L-threonine in the cytosol. O-Phospho-4-hydroxy-L-threonine:2-oxoglutarate aminotransferase (EC 2.6.1.52), encoded by 1324587.3.1599.peg. MetaNetX MNXR32039.
- H2O + O-Phospho-4-hydroxy-L-threonine → 4-Hydroxy-L-threonine + phosphate in the cytosol. 4-Hydroxy-L-threonine synthase (EC 4.2.3.1), encoded by WP_002209239.1 or QZ51_RS00580. MetaNetX MNXR239.
- NAD+ + O-Phospho-4-hydroxy-L-threonine ⇌ 2-Amino-3-oxo-4-phosphonooxybutyrate + H+ + NADH in the cytosol. NAD-dependent threonine 4-phosphate dehydrogenase (EC 1.1.1.262), encoded by 1324587.3.1886_6.peg. MetaNetX MNXR85368.
- 2-Amino-3-oxo-4-phosphonooxybutyrate + H+ → 3-Amino-2-oxopropyl phosphate + CO2 in the cytosol. 4-hydroxythreonine-4-phosphate dehydrogenase (EC 1.1.1.262), encoded by QZ51_RS08990 or pdxA [WP_011191711.1]. MetaNetX MNXR85587.
- 3-Amino-2-oxopropyl phosphate + 1-deoxy-D-xylulose 5-phosphate → 2 H2O + H+ + Pyridoxine 5-phosphate + phosphate in the cytosol. pyridoxine 5-phosphate synthase (EC 2.6.99.2), encoded by 1324587.3.2717.peg. MetaNetX MNXR8716.
- O2 + Pyridoxine 5-phosphate → Hydrogen peroxide + Pyridoxal 5-phosphate in the cytosol. Pyridoxine 5-Phosphate Oxidase (EC 1.4.3.5), encoded by 1324587.3.2218.peg. MetaNetX MNXR4138.
- NAD+ + Pyridoxine 5-phosphate → H+ + NADH + Pyridoxal 5-phosphate in the cytosol. pyridoxine 5-phosphate oxidase (anaerboic (EC 1.4.3.5), no gene assigned.
- NAD+ + O-Phospho-4-hydroxy-L-threonine ⇌ 3-Amino-2-oxopropyl phosphate + CO2 + NADH in the cytosol. 4-(phosphonooxy)threonine:NAD oxidoreductase, encoded by pdxA [WP_011191711.1] or QZ51_RS08990.
- ATP + Pyridoxamine → ADP + H+ + Pyridoxamine 5-phosphate in the cytosol. Pyridoxamine Kinase (EC 2.7.1.35), encoded by QZ51_RS10540 or (QZ51_RS00585 or thrB [WP_002209238.1]). Rhea 25107; KEGG R02493; MetaNetX MNXR103357.
- H2O + O2 + Pyridoxamine 5-phosphate → Hydrogen peroxide + Ammonium + Pyridoxal 5-phosphate in the cytosol. Pyridoxamine 5-Phosphate Oxidase (EC 1.4.3.5), encoded by QZ51_RS10550. MetaNetX MNXR84084.
- ATP + Pyridoxal → ADP + H+ + Pyridoxal 5-phosphate in the cytosol. Pyridoxal Kinase (EC 2.7.1.35), encoded by 1324587.3.2216_11.peg. Rhea 10227; KEGG R00174; MetaNetX MNXR103361.
- ATP + Pyridoxine → ADP + H+ + Pyridoxine 5-phosphate in the cytosol. Pyridoxine Kinase (EC 2.7.1.35), encoded by QZ51_RS10540 or (QZ51_RS00585 or thrB [WP_002209238.1]). Rhea 25111; KEGG R01909; MetaNetX MNXR103362.

Genes: WP_002209239.1, QZ51_RS00580, QZ51_RS08990, pdxA, QZ51_RS16530, QZ51_RS07605, epd, 1324587.3.1599.peg, 1324587.3.2218.peg, 1324587.3.2717.peg, 1324587.3.2396_4.peg, 1324587.3.3831_3.peg, 1324587.3.1886_6.peg, QZ51_RS10550, QZ51_RS10540, QZ51_RS00585, thrB, 1324587.3.2216_11.peg